LPL_RA12 (Devlin-Moyer/macaw): Riboflavin metabolism
Organism: Lactiplantibacillus plantarum WCFS1
6 reactions and 5 genes.

1. GTP 7,8-8,9-dihydrolase (diphosphate-forming), EC 3.5.4.25
   3 H2O + GTP <=> Diphosphate + Formate + 2,5-Diamino-6-(5-phospho-D-ribosylamino)pyrimidin-4(3H)-one  (system)
   Genes: lp_1437

2. D-ribulose 5-phosphate formate-lyase (L-3,4-dihydroxybutan-2-one 4-phosphate-forming), EC 4.1.99.12
   D-Ribulose 5-phosphate <=> Formate + L-3,4-Dihydroxybutan-2-one 4-phosphate  (system)
   Genes: lp_1437

3. 5-amino-6-(D-ribitylamino)uracil butanedionetransferase, EC 2.5.1.78
   5-Amino-6-(1-D-ribitylamino)uracil + L-3,4-Dihydroxybutan-2-one 4-phosphate <=> 2 H2O + Orthophosphate + 6,7-Dimethyl-8-(D-ribityl)lumazine  (system)
   Genes: lp_1438

4. ATP:riboflavin 5'-phosphotransferase, EC 2.7.1.26
   ATP + Riboflavin <=> ADP + FMN  (system)
   Genes: lp_0850 or lp_2031

5. ATP:FMN adenylyltransferase, EC 2.7.7.2
   ATP + FMN <=> Diphosphate + FAD  (system)
   Genes: lp_0850 or lp_2031

6. 5-amino-6-(5-phospho-D-ribitylamino)uracil phosphohydrolase, EC 3.1.3.104
   H2O + 5-Amino-6-(5'-phospho-D-ribitylamino)uracil <=> Orthophosphate + 5-Amino-6-(1-D-ribitylamino)uracil  (system)
   Genes: lp_1723